# Cardiolipin Biosynthesis CL(15:0/15:0/15:1(9Z)/23:1(9Z)) (SMP0010537, PW011395)

Organism: Saccharomyces cerevisiae
Category: Metabolite Pathway / Metabolic

## Summary
The biosynthesis of cardiolipin (CL) begins in the endoplasmic reticulum. Glycerone phosphate interacts with an NADPH resulting in the release of NADP and glycerol 3-phosphate. Glycerol 3-phosphate reacts with glycerol-3-phosphate O-acyltransferase resulting in the release of 1-acyl-sn-glycerol 3-phosphate (lysophosphatidic acid or LysoPA). The resulting compound reacts with an acyl-CoA via lysophosphatidate acyltransferase, resulting in the release of a phosphatidic acid (PA or 1,2-diacyl-sn-glycerol 3-phosphate). Phosphatidic acid is transported to the mitochondrial outer membrane. Once in, it gets transported into the mitochondrial inner membrane. The phosphatidic acid reacts with cytidine triphosphate through a phosphatidate cytidyltransferase resulting in the release of a CDP-diacylglycerol (CDP-DG). The resulting compound reacts with a glycerol 3-phosphate through a CDP-diacylglycerol-glycerol-3-phosphate 3-phosphatidyltransferase resulting in the release of cytidine monophosphate and phosphatidylglycerophosphate (PGP). PGP reacts with phosphatidylglycerophosphatase GEP4 resulting in the release of phosphatidylglycerol (PG). PG reacts with a CDP-DG through a cardiolipin synthase resulting in the release of CL and cytidine monophosphate. Cardiolipin remodelling begins with the removal of an acyl chain to form 1-monolysocardiolipin (1-MLCL) via the lipase Cld1p. This is followed by the enzyme Taz1p transferring an acyl chain from a phospholipid (e.g. phosphatidylcholine) to reform cardiolipin.

## Steps
1. Hydrogen Ion + Glycerone phosphate + NADPH => NADP + Glycerol 3-phosphate
2. (2E)-Hexadecenoyl-CoA + Glycerol 3-phosphate => Coenzyme A + 1-palmitoylglycerol 3-phosphate; catalyst: Glycerol-3-phosphate O-acyltransferase (GPT2, SCT1)
3. Palmityl-CoA + 1-palmitoylglycerol 3-phosphate => Coenzyme A + PA(15:0/15:0); catalyst: oleoyl-CoA: lysophosphatidate acyltransferase (LOA1, ALE1, TGL4, SLC1, TGL5)
4. Transport: PA(15:0/15:0) [Mitochondrial Outer Membrane] => PA(15:0/15:0) [Inner Membrane]; transporter: Ups1/Mdm35p heterodimer (UPS1, MDM35)
5. Transport: PA(15:0/15:0) [Endoplasmic Reticulum] => PA(15:0/15:0) [Mitochondrial Outer Membrane]; transporter: ERMES COMPLEX (MMM1, MDM12, MDM10, MDM34)
6. Cytidine triphosphate + Hydrogen Ion + PA(15:0/15:0) => CDP-DG(15:0/15:0) + Pyrophosphate; catalyst: Phosphatidate cytidylyltransferase (CDS1, TAM41); EC 2.7.7.41
7. CDP-DG(15:0/15:0) + Glycerol 3-phosphate => Cytidine monophosphate + PGP(15:0/15:0) + Hydrogen Ion; catalyst: CDP-diacylglycerol--glycerol-3-phosphate 3-phosphatidyltransferase (PGS1); EC 2.7.8.5
8. Water + PGP(15:0/15:0) => PG(15:0/15:0) + Phosphate; catalyst: Phosphatidylglycerophosphatase GEP4, mitochondrial (GEP4); EC 3.1.3.27
9. PG(15:0/15:0) + CDP-DG(15:1(9Z)/23:1(9Z)) => Cytidine monophosphate + Hydrogen Ion + CL(15:0/15:0/15:1(9Z)/23:1(9Z)); catalyst: Cardiolipin synthase (CMP-forming) (CRD1); EC 2.7.8.41
10. CL(15:0/15:0/15:1(9Z)/23:1(9Z)) => CL(15:0/15:0/15:1(9Z)/23:1(9Z)) (the change is not specified)
11. CL(15:0/15:0/15:1(9Z)/23:1(9Z)) => 1-MLCL(0:0/15:0/15:0/15:1(9Z)); catalyst: lipase Cldp1 (CENPK1137D_3078)
12. 1-MLCL(0:0/15:0/15:0/15:1(9Z)) => 2-MLCL(15:0/15:0/15:1(9Z)/0:0)
13. 2-MLCL(15:0/15:0/15:1(9Z)/0:0) => 2-MLCL(15:0/15:0/15:1(9Z)/0:0) (the change is not specified)
14. 2-MLCL(15:0/15:0/15:1(9Z)/0:0) => CL(15:0/15:0/15:1(9Z)/23:1(9Z)); catalyst: transacylase Taz1p (CENPK1137D_1833)

## Proteins
Glycerol-3-phosphate O-acyltransferase 2 (GPT2, P36148); Glycerol-3-phosphate O-acyltransferase 1 (SCT1, P32784); acyl-CoA:lyso-phospholipid acyltransferase (ALE1, Q08548); Probable 1-acyl-sn-glycerol-3-phosphate acyltransferase (SLC1, P33333); Lipase 4 (TGL4, P36165); Lysophosphatidic acid:oleoyl-CoA acyltransferase 1 (LOA1, Q06508); Lipase 5 (TGL5, Q12043); CDP-diacylglycerol--glycerol-3-phosphate 3-phosphatidyltransferase (PGS1, P25578); Phosphatidate cytidylyltransferase, mitochondrial (TAM41, P53230); Phosphatidylglycerophosphatase GEP4, mitochondrial (GEP4, P38812); Protein UPS1, mitochondrial (UPS1, Q05776); Mitochondrial distribution and morphology protein 34 (MDM34, P53083); Phosphatidate cytidylyltransferase (CDS1, P38221); Mitochondrial distribution and morphology protein 35 (MDM35, O60200); Maintenance of mitochondrial morphology protein 1 (MMM1, P41800); Mitochondrial distribution and morphology protein 10 (MDM10, P18409); Mitochondrial distribution and morphology protein 12 (MDM12, Q92328); Cardiolipin synthase (CMP-forming) (CRD1, Q07560); lipase Cldp1 (CENPK1137D_3078, N1P9W4); transacylase Taz1p (CENPK1137D_1833, N1NWI7)

## Metabolites
(2E)-Hexadecenoyl-CoA; 1-MLCL(0:0/15:0/15:0/15:1(9Z)); 1-palmitoylglycerol 3-phosphate; 2-MLCL(15:0/15:0/15:1(9Z)/0:0); CDP-DG(15:0/15:0); CDP-DG(15:1(9Z)/23:1(9Z)); CL(15:0/15:0/15:1(9Z)/23:1(9Z)); Coenzyme A; Cytidine monophosphate; Cytidine triphosphate; Glycerol 3-phosphate; Glycerone phosphate; Hydrogen Ion; NADP; NADPH; PA(15:0/15:0); PG(15:0/15:0); PGP(15:0/15:0); Palmityl-CoA; Phosphate; Pyrophosphate; Water

## References
PMID 8196651, PMID 7961476, PMID 15210723, PMID 7476212, PMID 8789261, PMID 9169874, PMID 11544256, PMID 8196765, PMID 24374639, PMID 7608137, PMID 1332308, PMID 8972579, PMID 8203164